reconA (resendislab/Modeling_Heterogeneity_Cancer_Metabolism_MICOM): Bile acid synthesis
Organism: Homo sapiens
7 reactions and 14 genes.

reaction | equation | compartment | EC | gene rule | PMID
HSD17B4x: hydroxysteroid (17-beta) dehydrogenase 4 | H+ + dioxygen + 3alpha,7alpha,12alpha-trihydroxy-5beta-cholest-24-en-26-oyl-CoA + NADPH(4-) => H2O + NADP(3-) + 3alpha,7alpha,12alpha-trihydroxy-24-oxo-5beta-cholestan-26-oyl-CoA(4-) | peroxisome | - | HSD17B4 [HGNC:5213] | -
P45027A15m: 5-beta-cytochrome P450, family 27, subfamily A, polypeptide 1 | H+ + NADPH(4-) + dioxygen + 5beta-cholestane-3alpha,7alpha,26-triol => 2 H2O + NADP(3-) + 3alpha,7alpha-dihydroxy-5beta-cholestan-26-al | mitochondrion | 1.14.13.15 | CYP27A1 [HGNC:2605] | -
RE1804M: RE1804 | NAD(1-) + 5beta-cholestane-3alpha,7alpha,26-triol <=> H+ + NADH(2-) + 3alpha,7alpha-dihydroxy-5beta-cholestan-26-al | mitochondrion | - | CYP27A1 [HGNC:2605] | 9660774
RE2649C: RE2649 | H2O + propionyl-CoA(4-) <=> H+ + coenzyme A(4-) + propionate | cytoplasm | 3.1.2.2 | ACOT1 [HGNC:33128] or ACOT6 [HGNC:33159] or BAAT [HGNC:932] | 11013297
r0739: alcohol dehydrogenase Bile acid biosynthesis EC:1.1.1.1 | NAD(1-) + 5beta-cholestane-3alpha,7alpha,26-triol <=> H+ + NADH(2-) + 3alpha,7alpha-dihydroxy-5beta-cholestan-26-al | cytoplasm | 1.1.1.1 | (ADH1A [HGNC:249] and ADH1B [HGNC:250] and ADH1C [HGNC:251]) or ADH4 [HGNC:252] or ADH5 [HGNC:253] or ADH6 [HGNC:255] or ADH7 [HGNC:256] | 5487878, 6338006, 6379302
RE3346C: RE3346 | 2 H+ + NADH(2-) + 3alpha,7alpha,12alpha-trihydroxy-5beta-cholestan-26-oic acid <=> H2O + NAD(1-) + 3alpha,7alpha,12alpha-trihydroxy-5beta-cholestan-26-al | cytoplasm | 1.2.1.3 | ALDH3A1 [HGNC:405] or ALDH9A1 [HGNC:412] | 1591235
RE2626C: RE2626 | H2O + NADP(3-) + 3alpha,7alpha,12alpha-trihydroxy-5beta-cholestan-26-al <=> 2 H+ + NADPH(4-) + 3alpha,7alpha,12alpha-trihydroxy-5beta-cholestan-26-oic acid | cytoplasm | - | - | 9210654, 9660774